A KEGG organism pathway
Organism: Neisseria meningitidis 510612 (serogroup A) (Prokaryotes > Bacteria > Betaproteobacteria > Neisseria)
The steps and any description are KEGG's general ones. This genome's genes are matched to them by orthology.
Only part of this genome's gene assignments is listed here.

Genes
  secA (NMA510612_1954): preprotein translocase subunit SecA [K03070; EC 7.4.2.8]
  secB (NMA510612_0751): preprotein translocase subunit SecB [K03071]
  secD (NMA510612_0911): preprotein translocase subunit SecD [K03072]
  secF (NMA510612_0912): preprotein translocase subunit SecF [K03074]
  secG (NMA510612_0625): preprotein translocase subunit SecG [K03075]
  secY (NMA510612_0126): preprotein translocase subunit SecY [K03076]
  ffh (NMA510612_2491): signal recognition particle subunit SRP54 [K03106; EC 3.6.5.4]
  pilA3 (NMA510612_0316): fused signal recognition particle receptor [K03110]
  tatA (NMA510612_0904): sec-independent protein translocase protein TatA [K03116]
  tatB (NMA510612_0903): sec-independent protein translocase protein TatB [K03117]
  tatC (NMA510612_0902): sec-independent protein translocase protein TatC [K03118]
  yajC (NMA510612_0910): preprotein translocase subunit YajC [K03210]
  yidC (NMA510612_0603): YidC/Oxa1 family membrane protein insertase [K03217]
  natD (NMA510612_2244): membrane fusion protein, hemolysin D [K11003]
  natC (NMA510612_2243): outer membrane protein [K12340]

The pathway described above: Bacterial secretion system - Neisseria meningitidis 510612 (serogroup A)
KEGG pathway nmx03070
Class: Environmental Information Processing > Membrane transport
